Mergem of  translated to metanetx (mergem v1.1.0) (natJimenez/eukaryo_methods), a genome-scale metabolic model of an organism or community that the file does not name: subsystems with one or two reactions (part 6 of 11)

- H+ + 3-sulfino-L-alanine -> hypotaurine + CO2 in the cytosol. cysteine sulfinic acid decarboxylase, encoded by gp_EGW__ONE____THREE____THREE____SIX____EIGHT______FOUR____SIX______ONE__ or gp_EGV__NINE____FOUR____FOUR____SIX____FOUR______FOUR____SIX______ONE__ or gp_EGV__NINE____FIVE____THREE____EIGHT____TWO______FOUR____SIX______ONE__.
- hypotaurine + H2O + NAD+ -> taurine + NADH + H+ in the cytosol. hypotaurine monooxygenase, encoded by gp_EGW__ONE____ZERO____THREE____TWO____FIVE______FOUR____SIX______ONE__ or gp_EGW__ZERO____NINE____TWO____TWO____SEVEN______FOUR____SIX______ONE__ or gp_EGW__ZERO____THREE____TWO____NINE____FIVE______FOUR____SIX______ONE__ or gp_EGW__ONE____ZERO____THREE____TWO____SIX______FOUR____SIX______ONE__ or gp_EGW__ZERO____THREE____TWO____NINE____FOUR______FOUR____SIX______ONE__.
Subsystem: taurine biosynthesis I

- isopentenyl diphosphate <-> prenyl diphosphate in the cytosol. isopentenyl-diphosphate Δ-isomerase, encoded by gp_EGW__ONE____THREE____SIX____EIGHT____FIVE______FOUR____SIX______ONE__ or gp_EGV__NINE____FIVE____ONE____ZERO____THREE______FOUR____SIX______ONE__ or gp_EGV__NINE____FIVE____ONE____ZERO____TWO______FOUR____SIX______ONE__.
Subsystem: methylerythritol phosphate pathway I

- isopentenyl diphosphate <-> prenyl diphosphate in the cytosol. isopentenyl-diphosphate Δ-isomerase, encoded by gp_EGW__ONE____THREE____SIX____EIGHT____FIVE______FOUR____SIX______ONE__ or gp_EGV__NINE____FIVE____ONE____ZERO____THREE______FOUR____SIX______ONE__ or gp_EGV__NINE____FIVE____ONE____ZERO____TWO______FOUR____SIX______ONE__.
Subsystem: methylerythritol phosphate pathway II

- β-D-fructofuranose 6-phosphate + L-glutamine <-> D-glucosamine 6-phosphate + L-glutamate in the cytosol. L-glutamine—D-fructose-6-phosphate aminotransferase, encoded by gp_EGW__ZERO____TWO____EIGHT____SEVEN____EIGHT______FOUR____SIX______ONE__.
- UTP + N-acetyl-α-D-glucosamine 1-phosphate + H+ -> UDP-N-acetyl-α-D-glucosamine + diphosphate in the cytosol. N-acetylglucosamine-1-phosphate uridyltransferase, encoded by gp_EGW__ONE____ONE____SIX____ONE____SEVEN______FOUR____SIX______ONE__ or gp_EGW__ZERO____SIX____ONE____SEVEN____ZERO______FOUR____SIX______ONE__.
Subsystem: UDP-N-acetyl-D-glucosamine biosynthesis I

- β-D-fructofuranose 6-phosphate + L-glutamine <-> D-glucosamine 6-phosphate + L-glutamate in the cytosol. L-glutamine—D-fructose-6-phosphate aminotransferase, encoded by gp_EGW__ZERO____TWO____EIGHT____SEVEN____EIGHT______FOUR____SIX______ONE__.
- UTP + N-acetyl-α-D-galactosamine 1-phosphate + H+ -> diphosphate + UDP-N-acetyl-α-D-galactosamine in the cytosol. UDP-N-acetylgalactosamine diphosphorylase, encoded by gp_EGW__ONE____ONE____SIX____ONE____SEVEN______FOUR____SIX______ONE__ or gp_EGW__ZERO____SIX____ONE____SEVEN____ZERO______FOUR____SIX______ONE__.
Subsystem: UDP-N-acetyl-D-galactosamine biosynthesis III

- β-D-fructofuranose 6-phosphate + L-glutamine <-> D-glucosamine 6-phosphate + L-glutamate in the cytosol. L-glutamine—D-fructose-6-phosphate aminotransferase, encoded by gp_EGW__ZERO____TWO____EIGHT____SEVEN____EIGHT______FOUR____SIX______ONE__.
Subsystem: CMP-legionaminate biosynthesis I

- (S)-lactate + NAD+ <-> pyruvate + NADH + H+ in the cytosol. L-lactate dehydrogenase, encoded by gp_EGW__ZERO____SIX____ZERO____ZERO____FOUR______FOUR____SIX______ONE__ or gp_EGV__NINE____ONE____EIGHT____ONE____FOUR______FOUR____SIX______ONE__ or gp_EGW__ZERO____TWO____NINE____FOUR____FOUR______FOUR____SIX______ONE__ or gp_EGW__ZERO____ZERO____FIVE____SIX____SEVEN______FOUR____SIX______ONE__ or gp_EGV__NINE____FOUR____TWO____THREE____NINE______FOUR____SIX______ONE__ or gp_EGW__ZERO____THREE____SEVEN____SIX____ONE______FOUR____SIX______ONE__ or gp_EGW__ZERO____THREE____TWO____ONE____FOUR______FOUR____SIX______ONE__ or gp_EGW__ZERO____SIX____ZERO____ZERO____FIVE______FOUR____SIX______ONE__ or gp_EGW__ZERO____ZERO____THREE____EIGHT____TWO______FOUR____SIX______ONE__ or gp_EGW__ZERO____ZERO____THREE____EIGHT____THREE______FOUR____SIX______ONE__.
Subsystem: pyruvate fermentation to lactate

- xylitol + NADP+ <-> L-xylulose + NADPH + H+ in the cytosol. L-xylulose reductase, encoded by gp_EGW__ZERO____SIX____TWO____SEVEN____NINE______FOUR____SIX______ONE__.
Subsystem: L-arabinose degradation II

- (3S)-2,3-epoxy-2,3-dihydrosqualene -> lanosterol in the cytosol. lanosterol synthase, encoded by gp_EGV__NINE____EIGHT____ZERO____THREE____ONE______FOUR____SIX______ONE__.
Subsystem: lanosterol biosynthesis

- linoleate + oxygen -> (13S)-HPODE in the cytosol. linoleate 13S-lipoxygenase, encoded by gp_EGV__NINE____THREE____NINE____TWO____FOUR______FOUR____SIX______ONE__.
Subsystem: divinyl ether biosynthesis II

- linoleate + oxygen -> (13S)-HPODE in the cytosol. linoleate 13S-lipoxygenase, encoded by gp_EGV__NINE____THREE____NINE____TWO____FOUR______FOUR____SIX______ONE__.
- oxygen + α-linolenate -> 13(S)-HPOTE in the cytosol. linoleate 13S-lipoxygenase, encoded by gp_EGV__NINE____THREE____NINE____TWO____FOUR______FOUR____SIX______ONE__.
Subsystem: traumatin and (Z)-3-hexen-1-yl acetate biosynthesis

- malonate + CoA + ATP -> malonyl-CoA + AMP + diphosphate in the cytosol. malonyl-CoA synthetase, encoded by gp_EGV__NINE____FOUR____ZERO____SIX____SEVEN______FOUR____SIX______ONE__.
- malonyl-CoA + a soluble [acyl-carrier protein] -> CoA + a malonyl-[acp] in the cytosol. [acyl-carrier-protein] S-malonyltransferase, encoded by gp_EGW__ZERO____THREE____THREE____TWO____ZERO______FOUR____SIX______ONE__.
Subsystem: fatty acid biosynthesis (plant mitochondria)

- malonyl-CoA + a soluble [acyl-carrier protein] -> CoA + a malonyl-[acp] in the cytosol. [acyl-carrier-protein] S-malonyltransferase, encoded by gp_EGW__ZERO____THREE____THREE____TWO____ZERO______FOUR____SIX______ONE__.
Subsystem: mupirocin biosynthesis

- acetyl-CoA + a [carboxyl-carrier protein dimer]-N6-carboxybiotinyl-L-lysine -> malonyl-CoA + a [biotin carboxyl-carrier-protein dimer]-N6-biotinyl-L-lysine in the cytosol. acetyl-CoA carboxyltransferase, encoded by gp_EGV__NINE____FOUR____NINE____TWO____ZERO______FOUR____SIX______ONE__ or gp_EGW__ONE____ZERO____SIX____TWO____ONE______FOUR____SIX______ONE__ or gp_EGV__NINE____SIX____SEVEN____ZERO____FOUR______FOUR____SIX______ONE__ or gp_EGV__NINE____SEVEN____THREE____SEVEN____TWO______FOUR____SIX______ONE__.
- malonyl-CoA + a soluble [acyl-carrier protein] -> CoA + a malonyl-[acp] in the cytosol. [acyl-carrier-protein] S-malonyltransferase, encoded by gp_EGW__ZERO____THREE____THREE____TWO____ZERO______FOUR____SIX______ONE__.
Subsystem: fatty acid biosynthesis initiation I

- acetyl-CoA + H2O + glyoxylate -> H+ + (S)-malate + CoA in the cytosol. malate synthase, encoded by gp_EGW__ZERO____NINE____THREE____SIX____FOUR______FOUR____SIX______ONE__.
Subsystem: glycolate and glyoxylate degradation II

- acetyl-CoA + H2O + glyoxylate -> H+ + (S)-malate + CoA in the cytosol. malate synthase, encoded by gp_EGW__ZERO____NINE____THREE____SIX____FOUR______FOUR____SIX______ONE__.
Subsystem: D-xylose degradation IV

- acetyl-CoA + H2O + glyoxylate -> H+ + (S)-malate + CoA in the cytosol. malate synthase, encoded by gp_EGW__ZERO____NINE____THREE____SIX____FOUR______FOUR____SIX______ONE__.
Subsystem: L-arabinose degradation IV

- D-mannopyranose + ATP -> D-mannopyranose 6-phosphate + ADP + H+ in the cytosol. mannokinase, encoded by gp_EGW__ZERO____EIGHT____SIX____TWO____SIX______FOUR____SIX______ONE__ or gp_EGW__ZERO____TWO____FOUR____TWO____ZERO______FOUR____SIX______ONE__ or gp_EGV__NINE____THREE____SEVEN____EIGHT____THREE______FOUR____SIX______ONE__ or gp_EGV__NINE____SIX____THREE____FOUR____ZERO______FOUR____SIX______ONE__ or gp_EGV__NINE____SIX____FOUR____EIGHT____NINE______FOUR____SIX______ONE__ or gp_EGV__NINE____THREE____SEVEN____EIGHT____FOUR______FOUR____SIX______ONE__.
- D-mannopyranose 6-phosphate <-> β-D-fructofuranose 6-phosphate in the cytosol. mannose-6-phosphate isomerase, encoded by gp_EGW__ZERO____FOUR____ZERO____ONE____EIGHT______FOUR____SIX______ONE__.
Subsystem: mannitol degradation II

- D-mannopyranose + ATP -> D-mannopyranose 6-phosphate + ADP + H+ in the cytosol. mannokinase, encoded by gp_EGW__ZERO____EIGHT____SIX____TWO____SIX______FOUR____SIX______ONE__ or gp_EGW__ZERO____TWO____FOUR____TWO____ZERO______FOUR____SIX______ONE__ or gp_EGV__NINE____THREE____SEVEN____EIGHT____THREE______FOUR____SIX______ONE__ or gp_EGV__NINE____SIX____THREE____FOUR____ZERO______FOUR____SIX______ONE__ or gp_EGV__NINE____SIX____FOUR____EIGHT____NINE______FOUR____SIX______ONE__ or gp_EGV__NINE____THREE____SEVEN____EIGHT____FOUR______FOUR____SIX______ONE__.
- D-mannopyranose 6-phosphate <-> β-D-fructofuranose 6-phosphate in the cytosol. mannose-6-phosphate isomerase, encoded by gp_EGW__ZERO____FOUR____ZERO____ONE____EIGHT______FOUR____SIX______ONE__.
Subsystem: 1,5-anhydrofructose degradation

- D-mannopyranose 6-phosphate <-> β-D-fructofuranose 6-phosphate in the cytosol. mannose-6-phosphate isomerase, encoded by gp_EGW__ZERO____FOUR____ZERO____ONE____EIGHT______FOUR____SIX______ONE__.
Subsystem: mannitol biosynthesis

- α-D-mannose 1-phosphate <-> D-mannopyranose 6-phosphate in the cytosol. phosphomannomutase, encoded by gp_EGW__ONE____THREE____NINE____FIVE____SEVEN______FOUR____SIX______ONE__ or gp_EGV__NINE____SIX____EIGHT____NINE____EIGHT______FOUR____SIX______ONE__ or gp_EGW__ONE____FOUR____EIGHT____ONE____SEVEN______FOUR____SIX______ONE__.
- D-mannopyranose 6-phosphate <-> β-D-fructofuranose 6-phosphate in the cytosol. mannose-6-phosphate isomerase, encoded by gp_EGW__ZERO____FOUR____ZERO____ONE____EIGHT______FOUR____SIX______ONE__.
Subsystem: beta-(1,4)-mannan degradation

- α-D-mannose 1-phosphate <-> D-mannopyranose 6-phosphate in the cytosol. phosphomannomutase, encoded by gp_EGW__ONE____THREE____NINE____FIVE____SEVEN______FOUR____SIX______ONE__ or gp_EGV__NINE____SIX____EIGHT____NINE____EIGHT______FOUR____SIX______ONE__ or gp_EGW__ONE____FOUR____EIGHT____ONE____SEVEN______FOUR____SIX______ONE__.
- D-mannopyranose 6-phosphate <-> β-D-fructofuranose 6-phosphate in the cytosol. mannose-6-phosphate isomerase, encoded by gp_EGW__ZERO____FOUR____ZERO____ONE____EIGHT______FOUR____SIX______ONE__.
Subsystem: beta-1,4-D-mannosyl-N-acetyl-D-glucosamine degradation

- D-mannopyranose 6-phosphate <-> β-D-fructofuranose 6-phosphate in the cytosol. mannose-6-phosphate isomerase, encoded by gp_EGW__ZERO____FOUR____ZERO____ONE____EIGHT______FOUR____SIX______ONE__.
Subsystem: D-mannose degradation I

- a 5,10-methylenetetrahydrofolate + NADP+ <-> a 5,10-methenyltetrahydrofolate + NADPH in the cytosol. methylenetetrahydrofolate dehydrogenase, encoded by gp_EGW__ZERO____NINE____NINE____SIX____TWO______FOUR____SIX______ONE__ or gp_EGW__ONE____ZERO____NINE____FIVE____ONE______FOUR____SIX______ONE__ or gp_EGV__NINE____FIVE____NINE____THREE____SIX______FOUR____SIX______ONE__ or gp_EGW__ZERO____ONE____ZERO____ZERO____THREE______FOUR____SIX______ONE__ or gp_EGV__NINE____NINE____SEVEN____SIX____FIVE______FOUR____SIX______ONE__.
- a 5,10-methenyltetrahydrofolate + H2O <-> a 10-formyltetrahydrofolate + H+ in the cytosol. methenyltetrahydrofolate cyclohydrolase, encoded by gp_EGW__ZERO____NINE____NINE____SIX____TWO______FOUR____SIX______ONE__ or gp_EGW__ONE____ZERO____NINE____FIVE____ONE______FOUR____SIX______ONE__ or gp_EGV__NINE____TWO____ONE____EIGHT____NINE______FOUR____SIX______ONE__ or gp_EGV__NINE____FIVE____NINE____THREE____SIX______FOUR____SIX______ONE__ or gp_EGW__ZERO____ONE____ZERO____ZERO____THREE______FOUR____SIX______ONE__ or gp_EGV__NINE____NINE____SEVEN____SIX____FIVE______FOUR____SIX______ONE__.
Subsystem: formaldehyde oxidation VII (THF pathway)

- (R)-methylmalonyl-CoA <-> succinyl-CoA in the cytosol. methylmalonyl-CoA mutase, encoded by gp_EGW__ZERO____THREE____ZERO____NINE____TWO______FOUR____SIX______ONE__.
Subsystem: conversion of succinate to propanoate

- S-methyl-L-methionine + L-homocysteine -> H+ + 2 L-methionine in the cytosol. homocysteine S-methyltransferase, encoded by gp_EGW__ZERO____FOUR____TWO____ONE____SEVEN______FOUR____SIX______ONE__.
Subsystem: S-methyl-L-methionine cycle

- D-glucopyranose 6-phosphate -> 1D-myo-inositol 3-monophosphate in the cytosol. inositol-3-phosphate synthase, encoded by gp_EGV__NINE____SEVEN____FOUR____THREE____NINE______FOUR____SIX______ONE__.
- 1D-myo-inositol 3-monophosphate + H2O -> myo-inositol + phosphate in the cytosol. inositol-1(or 4)-monophosphatase, encoded by gp_EGV__NINE____FIVE____EIGHT____ONE____SEVEN______FOUR____SIX______ONE__ or gp_EGV__NINE____TWO____ZERO____SIX____NINE______FOUR____SIX______ONE__ or gp_EGW__ZERO____ZERO____SEVEN____ONE____SIX______FOUR____SIX______ONE__ or gp_EGV__NINE____EIGHT____TWO____THREE____FIVE______FOUR____SIX______ONE__.
Subsystem: myo-inositol biosynthesis

- D-glucopyranose 6-phosphate -> 1D-myo-inositol 3-monophosphate in the cytosol. inositol-3-phosphate synthase, encoded by gp_EGV__NINE____SEVEN____FOUR____THREE____NINE______FOUR____SIX______ONE__.
- a 1-phosphatidyl-1D-myo-inositol 3-phosphate + H2O -> a 1-phosphatidyl-1D-myo-inositol + phosphate in the cytosol. phosphatidylinositol-3-phosphate 3-phosphatase, encoded by gp_EGW__ONE____ONE____FOUR____ZERO____ZERO______FOUR____SIX______ONE__ or gp_EGW__ZERO____ZERO____EIGHT____EIGHT____NINE______FOUR____SIX______ONE__ or gp_EGW__ZERO____ZERO____NINE____THREE____TWO______FOUR____SIX______ONE__ or gp_EGW__ZERO____NINE____EIGHT____NINE____FOUR______FOUR____SIX______ONE__ or gp_EGV__NINE____NINE____NINE____THREE____ONE______FOUR____SIX______ONE__ or gp_EGW__ZERO____EIGHT____THREE____SIX____ZERO______FOUR____SIX______ONE__ or gp_EGW__ZERO____ONE____FOUR____SEVEN____ZERO______FOUR____SIX______ONE__ or gp_EGW__ZERO____ZERO____THREE____TWO____SIX______FOUR____SIX______ONE__ or gp_EGW__ONE____TWO____THREE____ZERO____FOUR______FOUR____SIX______ONE__ or gp_EGW__ONE____TWO____SEVEN____NINE____TWO______FOUR____SIX______ONE__ or gp_EGW__ZERO____FOUR____SIX____TWO____SIX______FOUR____SIX______ONE__ or gp_EGV__NINE____ONE____EIGHT____TWO____ONE______FOUR____SIX______ONE__ or gp_EGW__ZERO____SIX____SIX____THREE____ZERO______FOUR____SIX______ONE__ or gp_EGV__NINE____SIX____SIX____TWO____ZERO______FOUR____SIX______ONE__ or gp_EGV__NINE____ONE____EIGHT____TWO____TWO______FOUR____SIX______ONE__ or gp_EGW__ZERO____NINE____TWO____FOUR____ZERO______FOUR____SIX______ONE__ or gp_EGW__ZERO____SIX____ONE____EIGHT____FOUR______FOUR____SIX______ONE__ or gp_EGV__NINE____EIGHT____EIGHT____FIVE____FOUR______FOUR____SIX______ONE__ or gp_EGW__ONE____ZERO____THREE____FIVE____THREE______FOUR____SIX______ONE__.
Subsystem: phosphatidylinositol biosynthesis I (bacteria)

- D-glucopyranose 6-phosphate -> 1D-myo-inositol 3-monophosphate in the cytosol. inositol-3-phosphate synthase, encoded by gp_EGV__NINE____SEVEN____FOUR____THREE____NINE______FOUR____SIX______ONE__.
Subsystem: mycothiol biosynthesis

- D-glucopyranose 6-phosphate -> 1D-myo-inositol 3-monophosphate in the cytosol. inositol-3-phosphate synthase, encoded by gp_EGV__NINE____SEVEN____FOUR____THREE____NINE______FOUR____SIX______ONE__.
Subsystem: di-myo-inositol phosphate biosynthesis

- oxygen + myo-inositol -> D-glucopyranuronate + H+ + H2O in the cytosol. myo-inositol oxygenase, encoded by gp_EGW__ZERO____ONE____ZERO____FOUR____NINE______FOUR____SIX______ONE__.
Subsystem: UDP-alpha-D-glucuronate biosynthesis (from myo-inositol)

- N-acetyl-D-glucosamine + ATP -> N-acetyl-D-glucosamine 6-phosphate + H+ + ADP in the cytosol. N-acetyl-D-glucosamine kinase, encoded by gp_EGW__ONE____ONE____ONE____FOUR____THREE______FOUR____SIX______ONE__.
Subsystem: N-acetylglucosamine degradation II

- N-sulfo-D-glucosamine + H2O -> D-glucosamine + sulfate in the cytosol. N-sulfoglucosamine sulfohydrolase, encoded by gp_EGW__ZERO____EIGHT____TWO____FIVE____THREE______FOUR____SIX______ONE__.
Subsystem: heparan sulfate degradation

- N-sulfo-D-glucosamine + H2O -> D-glucosamine + sulfate in the cytosol. N-sulfoglucosamine sulfohydrolase, encoded by gp_EGW__ZERO____EIGHT____TWO____FIVE____THREE______FOUR____SIX______ONE__.
Subsystem: heparin degradation

- NAD+ + ATP -> H+ + NADP+ + ADP in the cytosol. NAD kinase, encoded by gp_EGW__ZERO____ZERO____THREE____THREE____EIGHT______FOUR____SIX______ONE__ or gp_EGW__ZERO____FOUR____ONE____FIVE____FOUR______FOUR____SIX______ONE__ or gp_EGV__NINE____SEVEN____FIVE____FIVE____SEVEN______FOUR____SIX______ONE__.
- NADP+ [cytosol] + NADH [cytosol] + H+ [extracellular] -> NADPH [cytosol] + NAD+ [cytosol] + H+ [cytosol]. pyridine nucleotide transhydrogenase, encoded by gp_EGW__ONE____FIVE____ONE____ONE____NINE______FOUR____SIX______ONE__ or gp_EGW__ONE____FIVE____ONE____TWO____FOUR______FOUR____SIX______ONE__ or gp_EGW__ZERO____ZERO____SEVEN____TWO____FIVE______FOUR____SIX______ONE__.
Subsystem: NAD phosphorylation and dephosphorylation

- NAD+ + ATP -> H+ + NADP+ + ADP in the cytosol. NAD kinase, encoded by gp_EGW__ZERO____ZERO____THREE____THREE____EIGHT______FOUR____SIX______ONE__ or gp_EGW__ZERO____FOUR____ONE____FIVE____FOUR______FOUR____SIX______ONE__ or gp_EGV__NINE____SEVEN____FIVE____FIVE____SEVEN______FOUR____SIX______ONE__.
- a ubiquinone + NADH + H+ -> an ubiquinol + NAD+ in the cytosol. NADH dehydrogenase (ubiquinone), encoded by gp_EGW__ZERO____ZERO____ONE____FOUR____FOUR______FOUR____SIX______ONE__ or gp_EGV__NINE____EIGHT____FIVE____ZERO____FOUR______FOUR____SIX______ONE__ or gp_EGW__ZERO____TWO____NINE____ONE____SEVEN______FOUR____SIX______ONE__ or gp_EGW__ONE____FOUR____ONE____TWO____THREE______FOUR____SIX______ONE__ or gp_EGV__NINE____NINE____EIGHT____FOUR____NINE______FOUR____SIX______ONE__ or gp_EGW__ONE____TWO____THREE____SIX____EIGHT______FOUR____SIX______ONE__ or gp_EGV__NINE____SEVEN____THREE____SIX____EIGHT______FOUR____SIX______ONE__ or gp_EGW__ZERO____EIGHT____FIVE____TWO____EIGHT______FOUR____SIX______ONE__ or gp_EGV__NINE____NINE____FOUR____FOUR____TWO______FOUR____SIX______ONE__ or gp_EGV__NINE____FOUR____TWO____THREE____SIX______FOUR____SIX______ONE__ or gp_EGW__ZERO____FOUR____FOUR____THREE____SIX______FOUR____SIX______ONE__ or gp_EGW__ZERO____SEVEN____THREE____SIX____SEVEN______FOUR____SIX______ONE__ or gp_EGW__ZERO____NINE____SEVEN____TWO____SIX______FOUR____SIX______ONE__ or gp_EGV__NINE____FOUR____ONE____EIGHT____ZERO______FOUR____SIX______ONE__ or gp_EGW__ZERO____ZERO____FOUR____FOUR____NINE______FOUR____SIX______ONE__ or gp_EGV__NINE____FIVE____THREE____ZERO____ONE______FOUR____SIX______ONE__ or gp_EGV__NINE____TWO____SIX____SIX____TWO______FOUR____SIX______ONE__ or gp_EGW__ZERO____THREE____NINE____FIVE____THREE______FOUR____SIX______ONE__ or gp_EGW__ONE____ZERO____SEVEN____SEVEN____ONE______FOUR____SIX______ONE__ or gp_EGW__ZERO____ZERO____TWO____ONE____TWO______FOUR____SIX______ONE__ or gp_EGW__ONE____ZERO____SIX____EIGHT____ZERO______FOUR____SIX______ONE__ or gp_EGV__NINE____TWO____ONE____EIGHT____TWO______FOUR____SIX______ONE__ or gp_EGV__NINE____NINE____FOUR____NINE____EIGHT______FOUR____SIX______ONE__ or gp_EGW__ZERO____NINE____TWO____FIVE____FOUR______FOUR____SIX______ONE__ or gp_EGW__ONE____FOUR____SEVEN____FIVE____NINE______FOUR____SIX______ONE__ or gp_EGW__ZERO____TWO____THREE____FIVE____FOUR______FOUR____SIX______ONE__ or gp_EGW__ONE____FOUR____NINE____THREE____SEVEN______FOUR____SIX______ONE__ or gp_EGW__ZERO____SEVEN____ZERO____ZERO____NINE______FOUR____SIX______ONE__ or gp_EGV__NINE____TWO____ZERO____FIVE____FIVE______FOUR____SIX______ONE__ or gp_EGV__NINE____ONE____SIX____SIX____SIX______FOUR____SIX______ONE__ or gp_EGV__NINE____SEVEN____ZERO____FIVE____SEVEN______FOUR____SIX______ONE__ or gp_EGW__ONE____TWO____THREE____SIX____TWO______FOUR____SIX______ONE__ or gp_EGW__ZERO____ZERO____SIX____FIVE____NINE______FOUR____SIX______ONE__ or gp_EGV__NINE____EIGHT____THREE____FIVE____EIGHT______FOUR____SIX______ONE__ or gp_EGW__ZERO____EIGHT____FIVE____SIX____FOUR______FOUR____SIX______ONE__ or gp_EGW__ZERO____THREE____EIGHT____EIGHT____TWO______FOUR____SIX______ONE__.
Subsystem: mitochondrial NADPH production (yeast)

- NAD+ + ATP -> H+ + NADP+ + ADP in the cytosol. NAD kinase, encoded by gp_EGW__ZERO____ZERO____THREE____THREE____EIGHT______FOUR____SIX______ONE__ or gp_EGW__ZERO____FOUR____ONE____FIVE____FOUR______FOUR____SIX______ONE__ or gp_EGV__NINE____SEVEN____FIVE____FIVE____SEVEN______FOUR____SIX______ONE__.
- NADP+ [cytosol] + NADH [cytosol] + H+ [extracellular] -> NADPH [cytosol] + NAD+ [cytosol] + H+ [cytosol]. pyridine nucleotide transhydrogenase, encoded by gp_EGW__ONE____FIVE____ONE____ONE____NINE______FOUR____SIX______ONE__ or gp_EGW__ONE____FIVE____ONE____TWO____FOUR______FOUR____SIX______ONE__ or gp_EGW__ZERO____ZERO____SEVEN____TWO____FIVE______FOUR____SIX______ONE__.
Subsystem: NAD phosphorylation and transhydrogenation

- a ubiquinone [cytosol] + NADH [cytosol] + 5 H+ [cytosol] <-> 4 H+ [extracellular] + NAD+ [cytosol] + an ubiquinol [cytosol]. NADH dehydrogenase (ubiquinone), encoded by gp_EGW__ZERO____ZERO____ONE____FOUR____FOUR______FOUR____SIX______ONE__ or gp_EGV__NINE____EIGHT____FIVE____ZERO____FOUR______FOUR____SIX______ONE__ or gp_EGW__ZERO____TWO____NINE____ONE____SEVEN______FOUR____SIX______ONE__ or gp_EGW__ONE____FOUR____ONE____TWO____THREE______FOUR____SIX______ONE__ or gp_EGV__NINE____NINE____EIGHT____FOUR____NINE______FOUR____SIX______ONE__ or gp_EGW__ONE____TWO____THREE____SIX____EIGHT______FOUR____SIX______ONE__ or gp_EGW__ZERO____EIGHT____FIVE____TWO____EIGHT______FOUR____SIX______ONE__ or gp_EGV__NINE____NINE____FOUR____FOUR____TWO______FOUR____SIX______ONE__ or gp_EGV__NINE____SEVEN____THREE____SIX____EIGHT______FOUR____SIX______ONE__ or gp_EGV__NINE____TWO____TWO____SEVEN____FOUR______FOUR____SIX______ONE__ or gp_EGV__NINE____FOUR____TWO____THREE____SIX______FOUR____SIX______ONE__ or gp_EGW__ZERO____FOUR____FOUR____THREE____SIX______FOUR____SIX______ONE__ or gp_EGW__ZERO____SEVEN____THREE____SIX____SEVEN______FOUR____SIX______ONE__ or gp_EGW__ZERO____NINE____SEVEN____TWO____SIX______FOUR____SIX______ONE__ or gp_EGV__NINE____FOUR____ONE____EIGHT____ZERO______FOUR____SIX______ONE__ or gp_EGV__NINE____THREE____EIGHT____ONE____ONE______FOUR____SIX______ONE__ or gp_EGW__ZERO____ZERO____FOUR____FOUR____NINE______FOUR____SIX______ONE__ or gp_EGV__NINE____FIVE____THREE____ZERO____ONE______FOUR____SIX______ONE__ or gp_EGV__NINE____TWO____SIX____SIX____TWO______FOUR____SIX______ONE__ or gp_EGW__ZERO____THREE____NINE____FIVE____THREE______FOUR____SIX______ONE__ or gp_EGW__ONE____ZERO____SEVEN____SEVEN____ONE______FOUR____SIX______ONE__ or gp_EGW__ZERO____ZERO____TWO____ONE____TWO______FOUR____SIX______ONE__ or gp_EGW__ONE____ZERO____SIX____EIGHT____ZERO______FOUR____SIX______ONE__ or gp_EGV__NINE____TWO____ONE____EIGHT____TWO______FOUR____SIX______ONE__ or gp_EGV__NINE____NINE____FOUR____NINE____EIGHT______FOUR____SIX______ONE__ or gp_EGW__ZERO____NINE____TWO____FIVE____FOUR______FOUR____SIX______ONE__ or gp_EGW__ONE____FOUR____SEVEN____FIVE____NINE______FOUR____SIX______ONE__ or gp_EGW__ZERO____TWO____THREE____FIVE____FOUR______FOUR____SIX______ONE__ or gp_EGW__ONE____FOUR____NINE____THREE____SEVEN______FOUR____SIX______ONE__ or gp_EGW__ZERO____SEVEN____ZERO____ZERO____NINE______FOUR____SIX______ONE__ or gp_EGV__NINE____TWO____ZERO____FIVE____FIVE______FOUR____SIX______ONE__ or gp_EGV__NINE____ONE____SIX____SIX____SIX______FOUR____SIX______ONE__ or gp_EGV__NINE____SEVEN____ZERO____FIVE____SEVEN______FOUR____SIX______ONE__ or gp_EGW__ONE____TWO____THREE____SIX____TWO______FOUR____SIX______ONE__ or gp_EGW__ZERO____ZERO____SIX____FIVE____NINE______FOUR____SIX______ONE__ or gp_EGV__NINE____EIGHT____THREE____FIVE____EIGHT______FOUR____SIX______ONE__ or gp_EGW__ZERO____EIGHT____FIVE____SIX____FOUR______FOUR____SIX______ONE__ or gp_EGW__ZERO____THREE____EIGHT____EIGHT____TWO______FOUR____SIX______ONE__.
- 2 an oxidized CycA1 cytochrome [extracellular] + an ubiquinol [cytosol] -> 2 a reduced CycA1 cytochrome [extracellular] + a ubiquinone [cytosol] + 2 H+ [cytosol]. ubiquinol-cytochrome-c reductase, encoded by gp_EGV__NINE____NINE____FIVE____ONE____FOUR______FOUR____SIX______ONE__ or gp_EGV__NINE____SEVEN____ZERO____ZERO____NINE______FOUR____SIX______ONE__ or gp_EGV__NINE____FOUR____FIVE____SEVEN____THREE______FOUR____SIX______ONE__ or gp_EGW__ZERO____ONE____SEVEN____ONE____EIGHT______FOUR____SIX______ONE__ or gp_EGW__ZERO____FIVE____SIX____SEVEN____EIGHT______FOUR____SIX______ONE__ or gp_EGV__NINE____NINE____TWO____THREE____ZERO______FOUR____SIX______ONE__ or gp_EGW__ONE____FOUR____ZERO____FOUR____SEVEN______FOUR____SIX______ONE__ or gp_EGV__NINE____TWO____ONE____THREE____TWO______FOUR____SIX______ONE__ or gp_EGW__ONE____TWO____THREE____ZERO____TWO______FOUR____SIX______ONE__.
Subsystem: Fe(II) oxidation

- a ubiquinone [cytosol] + NADH [cytosol] + 5 H+ [cytosol] <-> 4 H+ [extracellular] + NAD+ [cytosol] + an ubiquinol [cytosol]. NADH dehydrogenase (ubiquinone), encoded by gp_EGW__ZERO____ZERO____ONE____FOUR____FOUR______FOUR____SIX______ONE__ or gp_EGV__NINE____EIGHT____FIVE____ZERO____FOUR______FOUR____SIX______ONE__ or gp_EGW__ZERO____TWO____NINE____ONE____SEVEN______FOUR____SIX______ONE__ or gp_EGW__ONE____FOUR____ONE____TWO____THREE______FOUR____SIX______ONE__ or gp_EGV__NINE____NINE____EIGHT____FOUR____NINE______FOUR____SIX______ONE__ or gp_EGW__ONE____TWO____THREE____SIX____EIGHT______FOUR____SIX______ONE__ or gp_EGW__ZERO____EIGHT____FIVE____TWO____EIGHT______FOUR____SIX______ONE__ or gp_EGV__NINE____NINE____FOUR____FOUR____TWO______FOUR____SIX______ONE__ or gp_EGV__NINE____SEVEN____THREE____SIX____EIGHT______FOUR____SIX______ONE__ or gp_EGV__NINE____TWO____TWO____SEVEN____FOUR______FOUR____SIX______ONE__ or gp_EGV__NINE____FOUR____TWO____THREE____SIX______FOUR____SIX______ONE__ or gp_EGW__ZERO____FOUR____FOUR____THREE____SIX______FOUR____SIX______ONE__ or gp_EGW__ZERO____SEVEN____THREE____SIX____SEVEN______FOUR____SIX______ONE__ or gp_EGW__ZERO____NINE____SEVEN____TWO____SIX______FOUR____SIX______ONE__ or gp_EGV__NINE____FOUR____ONE____EIGHT____ZERO______FOUR____SIX______ONE__ or gp_EGV__NINE____THREE____EIGHT____ONE____ONE______FOUR____SIX______ONE__ or gp_EGW__ZERO____ZERO____FOUR____FOUR____NINE______FOUR____SIX______ONE__ or gp_EGV__NINE____FIVE____THREE____ZERO____ONE______FOUR____SIX______ONE__ or gp_EGV__NINE____TWO____SIX____SIX____TWO______FOUR____SIX______ONE__ or gp_EGW__ZERO____THREE____NINE____FIVE____THREE______FOUR____SIX______ONE__ or gp_EGW__ONE____ZERO____SEVEN____SEVEN____ONE______FOUR____SIX______ONE__ or gp_EGW__ZERO____ZERO____TWO____ONE____TWO______FOUR____SIX______ONE__ or gp_EGW__ONE____ZERO____SIX____EIGHT____ZERO______FOUR____SIX______ONE__ or gp_EGV__NINE____TWO____ONE____EIGHT____TWO______FOUR____SIX______ONE__ or gp_EGV__NINE____NINE____FOUR____NINE____EIGHT______FOUR____SIX______ONE__ or gp_EGW__ZERO____NINE____TWO____FIVE____FOUR______FOUR____SIX______ONE__ or gp_EGW__ONE____FOUR____SEVEN____FIVE____NINE______FOUR____SIX______ONE__ or gp_EGW__ZERO____TWO____THREE____FIVE____FOUR______FOUR____SIX______ONE__ or gp_EGW__ONE____FOUR____NINE____THREE____SEVEN______FOUR____SIX______ONE__ or gp_EGW__ZERO____SEVEN____ZERO____ZERO____NINE______FOUR____SIX______ONE__ or gp_EGV__NINE____TWO____ZERO____FIVE____FIVE______FOUR____SIX______ONE__ or gp_EGV__NINE____ONE____SIX____SIX____SIX______FOUR____SIX______ONE__ or gp_EGV__NINE____SEVEN____ZERO____FIVE____SEVEN______FOUR____SIX______ONE__ or gp_EGW__ONE____TWO____THREE____SIX____TWO______FOUR____SIX______ONE__ or gp_EGW__ZERO____ZERO____SIX____FIVE____NINE______FOUR____SIX______ONE__ or gp_EGV__NINE____EIGHT____THREE____FIVE____EIGHT______FOUR____SIX______ONE__ or gp_EGW__ZERO____EIGHT____FIVE____SIX____FOUR______FOUR____SIX______ONE__ or gp_EGW__ZERO____THREE____EIGHT____EIGHT____TWO______FOUR____SIX______ONE__.
- a ubiquinone + succinate -> an ubiquinol + fumarate in the cytosol. succinate dehydrogenase (ubiquinone), encoded by gp_EGW__ZERO____EIGHT____FIVE____SIX____NINE______FOUR____SIX______ONE__ or gp_EGW__ONE____FOUR____ONE____SEVEN____TWO______FOUR____SIX______ONE__ or gp_EGV__NINE____TWO____EIGHT____NINE____FIVE______FOUR____SIX______ONE__ or gp_EGW__ZERO____NINE____ZERO____FOUR____ONE______FOUR____SIX______ONE__.
Subsystem: aerobic respiration III (alternative oxidase pathway)

- a ubiquinone [cytosol] + NADH [cytosol] + 5 H+ [cytosol] <-> 4 H+ [extracellular] + NAD+ [cytosol] + an ubiquinol [cytosol]. NADH dehydrogenase (ubiquinone), encoded by gp_EGW__ZERO____ZERO____ONE____FOUR____FOUR______FOUR____SIX______ONE__ or gp_EGV__NINE____EIGHT____FIVE____ZERO____FOUR______FOUR____SIX______ONE__ or gp_EGW__ZERO____TWO____NINE____ONE____SEVEN______FOUR____SIX______ONE__ or gp_EGW__ONE____FOUR____ONE____TWO____THREE______FOUR____SIX______ONE__ or gp_EGV__NINE____NINE____EIGHT____FOUR____NINE______FOUR____SIX______ONE__ or gp_EGW__ONE____TWO____THREE____SIX____EIGHT______FOUR____SIX______ONE__ or gp_EGW__ZERO____EIGHT____FIVE____TWO____EIGHT______FOUR____SIX______ONE__ or gp_EGV__NINE____NINE____FOUR____FOUR____TWO______FOUR____SIX______ONE__ or gp_EGV__NINE____SEVEN____THREE____SIX____EIGHT______FOUR____SIX______ONE__ or gp_EGV__NINE____TWO____TWO____SEVEN____FOUR______FOUR____SIX______ONE__ or gp_EGV__NINE____FOUR____TWO____THREE____SIX______FOUR____SIX______ONE__ or gp_EGW__ZERO____FOUR____FOUR____THREE____SIX______FOUR____SIX______ONE__ or gp_EGW__ZERO____SEVEN____THREE____SIX____SEVEN______FOUR____SIX______ONE__ or gp_EGW__ZERO____NINE____SEVEN____TWO____SIX______FOUR____SIX______ONE__ or gp_EGV__NINE____FOUR____ONE____EIGHT____ZERO______FOUR____SIX______ONE__ or gp_EGV__NINE____THREE____EIGHT____ONE____ONE______FOUR____SIX______ONE__ or gp_EGW__ZERO____ZERO____FOUR____FOUR____NINE______FOUR____SIX______ONE__ or gp_EGV__NINE____FIVE____THREE____ZERO____ONE______FOUR____SIX______ONE__ or gp_EGV__NINE____TWO____SIX____SIX____TWO______FOUR____SIX______ONE__ or gp_EGW__ZERO____THREE____NINE____FIVE____THREE______FOUR____SIX______ONE__ or gp_EGW__ONE____ZERO____SEVEN____SEVEN____ONE______FOUR____SIX______ONE__ or gp_EGW__ZERO____ZERO____TWO____ONE____TWO______FOUR____SIX______ONE__ or gp_EGW__ONE____ZERO____SIX____EIGHT____ZERO______FOUR____SIX______ONE__ or gp_EGV__NINE____TWO____ONE____EIGHT____TWO______FOUR____SIX______ONE__ or gp_EGV__NINE____NINE____FOUR____NINE____EIGHT______FOUR____SIX______ONE__ or gp_EGW__ZERO____NINE____TWO____FIVE____FOUR______FOUR____SIX______ONE__ or gp_EGW__ONE____FOUR____SEVEN____FIVE____NINE______FOUR____SIX______ONE__ or gp_EGW__ZERO____TWO____THREE____FIVE____FOUR______FOUR____SIX______ONE__ or gp_EGW__ONE____FOUR____NINE____THREE____SEVEN______FOUR____SIX______ONE__ or gp_EGW__ZERO____SEVEN____ZERO____ZERO____NINE______FOUR____SIX______ONE__ or gp_EGV__NINE____TWO____ZERO____FIVE____FIVE______FOUR____SIX______ONE__ or gp_EGV__NINE____ONE____SIX____SIX____SIX______FOUR____SIX______ONE__ or gp_EGV__NINE____SEVEN____ZERO____FIVE____SEVEN______FOUR____SIX______ONE__ or gp_EGW__ONE____TWO____THREE____SIX____TWO______FOUR____SIX______ONE__ or gp_EGW__ZERO____ZERO____SIX____FIVE____NINE______FOUR____SIX______ONE__ or gp_EGV__NINE____EIGHT____THREE____FIVE____EIGHT______FOUR____SIX______ONE__ or gp_EGW__ZERO____EIGHT____FIVE____SIX____FOUR______FOUR____SIX______ONE__ or gp_EGW__ZERO____THREE____EIGHT____EIGHT____TWO______FOUR____SIX______ONE__.
Subsystem: NADH to cytochrome bo oxidase electron transfer I

- a ubiquinone [cytosol] + NADH [cytosol] + 5 H+ [cytosol] <-> 4 H+ [extracellular] + NAD+ [cytosol] + an ubiquinol [cytosol]. NADH dehydrogenase (ubiquinone), encoded by gp_EGW__ZERO____ZERO____ONE____FOUR____FOUR______FOUR____SIX______ONE__ or gp_EGV__NINE____EIGHT____FIVE____ZERO____FOUR______FOUR____SIX______ONE__ or gp_EGW__ZERO____TWO____NINE____ONE____SEVEN______FOUR____SIX______ONE__ or gp_EGW__ONE____FOUR____ONE____TWO____THREE______FOUR____SIX______ONE__ or gp_EGV__NINE____NINE____EIGHT____FOUR____NINE______FOUR____SIX______ONE__ or gp_EGW__ONE____TWO____THREE____SIX____EIGHT______FOUR____SIX______ONE__ or gp_EGW__ZERO____EIGHT____FIVE____TWO____EIGHT______FOUR____SIX______ONE__ or gp_EGV__NINE____NINE____FOUR____FOUR____TWO______FOUR____SIX______ONE__ or gp_EGV__NINE____SEVEN____THREE____SIX____EIGHT______FOUR____SIX______ONE__ or gp_EGV__NINE____TWO____TWO____SEVEN____FOUR______FOUR____SIX______ONE__ or gp_EGV__NINE____FOUR____TWO____THREE____SIX______FOUR____SIX______ONE__ or gp_EGW__ZERO____FOUR____FOUR____THREE____SIX______FOUR____SIX______ONE__ or gp_EGW__ZERO____SEVEN____THREE____SIX____SEVEN______FOUR____SIX______ONE__ or gp_EGW__ZERO____NINE____SEVEN____TWO____SIX______FOUR____SIX______ONE__ or gp_EGV__NINE____FOUR____ONE____EIGHT____ZERO______FOUR____SIX______ONE__ or gp_EGV__NINE____THREE____EIGHT____ONE____ONE______FOUR____SIX______ONE__ or gp_EGW__ZERO____ZERO____FOUR____FOUR____NINE______FOUR____SIX______ONE__ or gp_EGV__NINE____FIVE____THREE____ZERO____ONE______FOUR____SIX______ONE__ or gp_EGV__NINE____TWO____SIX____SIX____TWO______FOUR____SIX______ONE__ or gp_EGW__ZERO____THREE____NINE____FIVE____THREE______FOUR____SIX______ONE__ or gp_EGW__ONE____ZERO____SEVEN____SEVEN____ONE______FOUR____SIX______ONE__ or gp_EGW__ZERO____ZERO____TWO____ONE____TWO______FOUR____SIX______ONE__ or gp_EGW__ONE____ZERO____SIX____EIGHT____ZERO______FOUR____SIX______ONE__ or gp_EGV__NINE____TWO____ONE____EIGHT____TWO______FOUR____SIX______ONE__ or gp_EGV__NINE____NINE____FOUR____NINE____EIGHT______FOUR____SIX______ONE__ or gp_EGW__ZERO____NINE____TWO____FIVE____FOUR______FOUR____SIX______ONE__ or gp_EGW__ONE____FOUR____SEVEN____FIVE____NINE______FOUR____SIX______ONE__ or gp_EGW__ZERO____TWO____THREE____FIVE____FOUR______FOUR____SIX______ONE__ or gp_EGW__ONE____FOUR____NINE____THREE____SEVEN______FOUR____SIX______ONE__ or gp_EGW__ZERO____SEVEN____ZERO____ZERO____NINE______FOUR____SIX______ONE__ or gp_EGV__NINE____TWO____ZERO____FIVE____FIVE______FOUR____SIX______ONE__ or gp_EGV__NINE____ONE____SIX____SIX____SIX______FOUR____SIX______ONE__ or gp_EGV__NINE____SEVEN____ZERO____FIVE____SEVEN______FOUR____SIX______ONE__ or gp_EGW__ONE____TWO____THREE____SIX____TWO______FOUR____SIX______ONE__ or gp_EGW__ZERO____ZERO____SIX____FIVE____NINE______FOUR____SIX______ONE__ or gp_EGV__NINE____EIGHT____THREE____FIVE____EIGHT______FOUR____SIX______ONE__ or gp_EGW__ZERO____EIGHT____FIVE____SIX____FOUR______FOUR____SIX______ONE__ or gp_EGW__ZERO____THREE____EIGHT____EIGHT____TWO______FOUR____SIX______ONE__.
Subsystem: NADH to cytochrome bd oxidase electron transfer I

- NADH + menadione + H+ -> NAD+ + menadiol in the cytosol. NADH dehydrogenase (quinone), encoded by gp_EGW__ZERO____ZERO____ONE____FOUR____FOUR______FOUR____SIX______ONE__ or gp_EGV__NINE____EIGHT____FIVE____ZERO____FOUR______FOUR____SIX______ONE__ or gp_EGW__ZERO____TWO____NINE____ONE____SEVEN______FOUR____SIX______ONE__ or gp_EGW__ONE____FOUR____ONE____TWO____THREE______FOUR____SIX______ONE__ or gp_EGW__ONE____TWO____THREE____SIX____EIGHT______FOUR____SIX______ONE__ or gp_EGV__NINE____SEVEN____THREE____SIX____EIGHT______FOUR____SIX______ONE__ or gp_EGW__ZERO____EIGHT____FIVE____TWO____EIGHT______FOUR____SIX______ONE__ or gp_EGV__NINE____NINE____FOUR____FOUR____TWO______FOUR____SIX______ONE__ or gp_EGV__NINE____FOUR____TWO____THREE____SIX______FOUR____SIX______ONE__ or gp_EGW__ZERO____FOUR____FOUR____THREE____SIX______FOUR____SIX______ONE__ or gp_EGW__ZERO____SEVEN____THREE____SIX____SEVEN______FOUR____SIX______ONE__ or gp_EGW__ZERO____NINE____SEVEN____TWO____SIX______FOUR____SIX______ONE__ or gp_EGV__NINE____FOUR____ONE____EIGHT____ZERO______FOUR____SIX______ONE__ or gp_EGW__ZERO____ZERO____FOUR____FOUR____NINE______FOUR____SIX______ONE__ or gp_EGV__NINE____FIVE____THREE____ZERO____ONE______FOUR____SIX______ONE__ or gp_EGV__NINE____TWO____SIX____SIX____TWO______FOUR____SIX______ONE__ or gp_EGW__ZERO____THREE____NINE____FIVE____THREE______FOUR____SIX______ONE__ or gp_EGW__ONE____ZERO____SEVEN____SEVEN____ONE______FOUR____SIX______ONE__ or gp_EGW__ZERO____ZERO____TWO____ONE____TWO______FOUR____SIX______ONE__ or gp_EGW__ONE____ZERO____SIX____EIGHT____ZERO______FOUR____SIX______ONE__ or gp_EGV__NINE____TWO____ONE____EIGHT____TWO______FOUR____SIX______ONE__ or gp_EGV__NINE____NINE____FOUR____NINE____EIGHT______FOUR____SIX______ONE__ or gp_EGV__NINE____EIGHT____THREE____FIVE____EIGHT______FOUR____SIX______ONE__ or gp_EGW__ZERO____NINE____TWO____FIVE____FOUR______FOUR____SIX______ONE__ or gp_EGW__ONE____FOUR____SEVEN____FIVE____NINE______FOUR____SIX______ONE__ or gp_EGW__ZERO____TWO____THREE____FIVE____FOUR______FOUR____SIX______ONE__ or gp_EGW__ONE____FOUR____NINE____THREE____SEVEN______FOUR____SIX______ONE__ or gp_EGW__ZERO____SEVEN____ZERO____ZERO____NINE______FOUR____SIX______ONE__ or gp_EGV__NINE____TWO____ZERO____FIVE____FIVE______FOUR____SIX______ONE__ or gp_EGV__NINE____ONE____SIX____SIX____SIX______FOUR____SIX______ONE__ or gp_EGV__NINE____SEVEN____ZERO____FIVE____SEVEN______FOUR____SIX______ONE__ or gp_EGW__ONE____TWO____THREE____SIX____TWO______FOUR____SIX______ONE__ or gp_EGW__ZERO____ZERO____SIX____FIVE____NINE______FOUR____SIX______ONE__ or gp_EGV__NINE____NINE____EIGHT____FOUR____NINE______FOUR____SIX______ONE__ or gp_EGW__ZERO____EIGHT____FIVE____SIX____FOUR______FOUR____SIX______ONE__ or gp_EGW__ZERO____THREE____EIGHT____EIGHT____TWO______FOUR____SIX______ONE__.
Subsystem: menaquinol-4 biosynthesis II